A KEGG organism pathway
Organism: Candidatus Kinetoplastidibacterium blastocrithidiae TCC012E (Prokaryotes > Bacteria > Betaproteobacteria > Kinetoplastidibacterium)
Derived from the reference map by orthology, which does not show that the pathway is active here.

Reaction sequence 1:
1. D-Fructose 6-phosphate => D-Glucosamine 6-phosphate. L-Glutamine + D-Fructose 6-phosphate <=> L-Glutamate + D-Glucosamine 6-phosphate (R00768, EC 2.6.1.16). Catalysed by glutamine---fructose-6-phosphate transaminase (isomerizing): BCUE_0248.
2. D-Glucosamine 6-phosphate => alpha-D-Glucosamine 1-phosphate. alpha-D-Glucosamine 1-phosphate <=> D-Glucosamine 6-phosphate (R02060, EC 5.4.2.10). Catalysed by phosphoglucosamine mutase: BCUE_0378.
3. alpha-D-Glucosamine 1-phosphate => N-Acetyl-alpha-D-glucosamine 1-phosphate. Acetyl-CoA + alpha-D-Glucosamine 1-phosphate <=> CoA + N-Acetyl-alpha-D-glucosamine 1-phosphate (R05332, EC 2.3.1.157). Catalysed by bifunctional UDP-N-acetylglucosamine pyrophosphorylase / glucosamine-1-phosphate N-acetyltransferase: BCUE_0247.
4. N-Acetyl-alpha-D-glucosamine 1-phosphate => UDP-N-acetyl-alpha-D-glucosamine. UTP + N-Acetyl-alpha-D-glucosamine 1-phosphate <=> Diphosphate + UDP-N-acetyl-alpha-D-glucosamine (R00416, EC 2.7.7.23). Catalysed by bifunctional UDP-N-acetylglucosamine pyrophosphorylase / glucosamine-1-phosphate N-acetyltransferase: BCUE_0247.
5. UDP-N-acetyl-alpha-D-glucosamine => UDP-N-acetyl-3-(1-carboxyvinyl)-D-glucosamine. Phosphoenolpyruvate + UDP-N-acetyl-alpha-D-glucosamine <=> UDP-N-acetyl-3-(1-carboxyvinyl)-D-glucosamine + Orthophosphate (R00660, EC 2.5.1.7). Catalysed by UDP-N-acetylglucosamine 1-carboxyvinyltransferase: BCUE_0234.
6. UDP-N-acetyl-3-(1-carboxyvinyl)-D-glucosamine => UDP-N-acetylmuramate. UDP-N-acetylmuramate + NAD+ <=> UDP-N-acetyl-3-(1-carboxyvinyl)-D-glucosamine + NADH + H+ (R03191, EC 1.3.1.98). Catalysed by UDP-N-acetylmuramate dehydrogenase: BCUE_0812. Alternatively: UDP-N-acetylmuramate + NADP+ <=> UDP-N-acetyl-3-(1-carboxyvinyl)-D-glucosamine + NADPH + H+ (R03192, EC 1.3.1.98). Catalysed by UDP-N-acetylmuramate dehydrogenase: BCUE_0812.

Reaction sequence 2:
1. D-Ribulose 5-phosphate => D-Arabinose 5-phosphate. D-Arabinose 5-phosphate <=> D-Ribulose 5-phosphate (R01530, EC 5.3.1.13). Catalysed by arabinose-5-phosphate isomerase: BCUE_0081.
2. D-Arabinose 5-phosphate => 3-Deoxy-D-manno-octulosonate 8-phosphate. 3-Deoxy-D-manno-octulosonate 8-phosphate + Orthophosphate <=> Phosphoenolpyruvate + D-Arabinose 5-phosphate + H2O (R03254, EC 2.5.1.55). Catalysed by 2-dehydro-3-deoxyphosphooctonate aldolase (KDO 8-P synthase): BCUE_0707.
3. 3-Deoxy-D-manno-octulosonate 8-phosphate => 3-Deoxy-D-manno-octulosonate. 3-Deoxy-D-manno-octulosonate 8-phosphate + H2O <=> 3-Deoxy-D-manno-octulosonate + Orthophosphate (R03350, EC 3.1.3.45). Catalysed by 3-deoxy-D-manno-octulosonate 8-phosphate phosphatase (KDO 8-P phosphatase): BCUE_0082.
4. 3-Deoxy-D-manno-octulosonate => CMP-3-deoxy-D-manno-octulosonate. CTP + 3-Deoxy-D-manno-octulosonate <=> Diphosphate + CMP-3-deoxy-D-manno-octulosonate (R03351, EC 2.7.7.38). Catalysed by 3-deoxy-manno-octulosonate cytidylyltransferase (CMP-KDO synthetase): BCUE_0519.

Further reactions:
CDP-4-dehydro-6-deoxy-D-glucose => CDP-4-dehydro-3,6-dideoxy-D-glucose. CDP-4-dehydro-3,6-dideoxy-D-glucose + NAD+ + H2O <=> CDP-4-dehydro-6-deoxy-D-glucose + NADH + H+ (R03391, EC 1.17.1.1). Catalysed by CDP-4-dehydro-6-deoxyglucose reductase, E3: BCUE_0656.
CDP-4-dehydro-6-deoxy-D-glucose => CDP-4-dehydro-3,6-dideoxy-D-glucose. CDP-4-dehydro-3,6-dideoxy-D-glucose + NADP+ + H2O <=> CDP-4-dehydro-6-deoxy-D-glucose + NADPH + H+ (R03392, EC 1.17.1.1). Catalysed by CDP-4-dehydro-6-deoxyglucose reductase, E3: BCUE_0656.

This pathway is Biosynthesis of nucleotide sugars - Candidatus Kinetoplastidibacterium blastocrithidiae TCC012E.
KEGG pathway kbt01250
Class: Pathway map

Modules complete in this genome:
CMP-KDO biosynthesis, ribulose-5P => CMP-KDO (M00063)
UDP-GlcNAc biosynthesis, prokaryotes, Fru-6P => UDP-GlcNAc (M00909)
UDP-MurNAc biosynthesis, Fru-6P => UDP-MurNAc (M00995)
